De Novo Triacylglycerol Biosynthesis TG(18:4(6Z,9Z,12Z,15Z)/22:5(4Z,7Z,10Z,13Z,16Z)/22:5(4Z,7Z,10Z,13Z,16Z)) (SMP0076167, PW077183)

Organism: Bos taurus
Category: Metabolic

Summary
A triglyceride (TG, triacylglycerol, TAG, or triacylglyceride) is an ester derived from glycerol and three fatty acids. Triglycerides are the main constituents of body fat in humans and other animals, as well as vegetable fat. They are also present in the blood to enable the bidirectional transference of adipose fat and blood glucose from the liver, and are a major component of human skin oils (Wikipedia). De novo biosynthesis of triglycerides is also known as the phosphatidic acid pathway, and it is mainly associated with the liver and adipose tissue. All membrane-localized enzymes are coloured dark green in the image. First, dihydroxyacetone phosphate (or glycerone phosphate) from glycolysis is used by the cytosolic enzyme glycerol-3-phosphate dehydrogenase [NAD(+)] to synthesize sn-glycerol 3-phosphate. Second, the mitochondrial outer membrane enzyme glycerol-3-phosphate acyltransferase esterifies an acyl-group to the sn-1 position of sn-glycerol 3-phosphate to form 1-acyl-sn-glycerol 3-phosphate (lysophosphatidic acid or LPA). The next three steps are localized to the endoplasmic reticulum membrane. The enzyme 1-acyl-sn-glycerol-3-phosphate acyltransferase converts LPA into phosphatidic acid (1,2-diacyl-sn-glycerol 3-phosphate) by esterifying an acyl-group to the sn-2 position of the glycerol backbone. Next, magnesium-dependent phosphatidate phosphatase catalyzes the conversion of phosphatidic acid into diacylglycerol. Last, the enzyme diacylglycerol O-acyltransferase synthesizes triacylglycerol from diacylglycerol and a fatty acyl-CoA.

Steps
1. NADH + Dihydroxyacetone phosphate + Hydrogen Ion => NAD + Glycerol 3-phosphate; catalyst: Glycerol-3-phosphate dehydrogenase [NAD(+)], cytoplasmic (GPD1)
2. Glycerol 3-phosphate + Stearidonoyl-CoA => Coenzyme A + LPA(18:4(6Z,9Z,12Z,15Z)/0:0); catalyst: Dihydroxyacetone phosphate acyltransferase (GNPAT)
3. Transport: LPA(18:4(6Z,9Z,12Z,15Z)/0:0) [Mitochondrial Outer Membrane] => LPA(18:4(6Z,9Z,12Z,15Z)/0:0) [Endoplasmic Reticulum Membrane]
4. Osbondoyl-CoA + LPA(18:4(6Z,9Z,12Z,15Z)/0:0) => Coenzyme A + PA(18:4(6Z,9Z,12Z,15Z)/22:5(4Z,7Z,10Z,13Z,16Z)); catalyst: 1-acyl-sn-glycerol-3-phosphate acyltransferase alpha (AGPAT1)
5. Water + PA(18:4(6Z,9Z,12Z,15Z)/22:5(4Z,7Z,10Z,13Z,16Z)) => DG(18:4(6Z,9Z,12Z,15Z)/22:5(4Z,7Z,10Z,13Z,16Z)/0:0) + Phosphate; catalyst: Lipin 1 (LPIN1)
6. Osbondoyl-CoA + DG(18:4(6Z,9Z,12Z,15Z)/22:5(4Z,7Z,10Z,13Z,16Z)/0:0) => Coenzyme A + TG(18:4(6Z,9Z,12Z,15Z)/22:5(4Z,7Z,10Z,13Z,16Z)/22:5(4Z,7Z,10Z,13Z,16Z)); catalyst: Diacylglycerol O-acyltransferase 1 (DGAT1)

Linked pathways
Glycolysis via Dihydroxyacetone phosphate

Proteins
Glycerol-3-phosphate dehydrogenase [NAD(+)], cytoplasmic (GPD1, Q5EA88); Dihydroxyacetone phosphate acyltransferase (GNPAT, A4IF87); Lipin 1 (LPIN1, E1BPE8); Diacylglycerol O-acyltransferase 1 (DGAT1, Q8MK44); 1-acyl-sn-glycerol-3-phosphate acyltransferase alpha (AGPAT1, Q95JH2)

Metabolites
Coenzyme A; DG(18:4(6Z,9Z,12Z,15Z)/22:5(4Z,7Z,10Z,13Z,16Z)/0:0); Dihydroxyacetone phosphate; Glycerol 3-phosphate; Hydrogen Ion; LPA(18:4(6Z,9Z,12Z,15Z)/0:0); NAD; NADH; Osbondoyl-CoA; PA(18:4(6Z,9Z,12Z,15Z)/22:5(4Z,7Z,10Z,13Z,16Z)); Phosphate; Stearidonoyl-CoA; TG(18:4(6Z,9Z,12Z,15Z)/22:5(4Z,7Z,10Z,13Z,16Z)/22:5(4Z,7Z,10Z,13Z,16Z)); Water

References
PMID 8944226